A KEGG organism pathway
Organism: Vibrio pelagius (Prokaryotes > Bacteria > other Gammaproteobacteria > Vibrio) (part 2 of 2)
The steps and any description are KEGG's general ones. This genome's genes are matched to them by orthology.

## Further reactions
* Pyruvate + Succinate semialdehyde <=> 2,4-Dihydroxyhept-2-enedioate. Succinate semialdehyde + Pyruvate <=> 2,4-Dihydroxyhept-2-enedioate (R01647, EC 4.1.2.52). Catalysed by 4-hydroxy-2-oxoheptanedioate aldolase: LZI70_20185.
* Succinate semialdehyde <=> Succinate. Succinate semialdehyde + NAD+ + H2O <=> Succinate + NADH + H+ (R00713, EC 1.2.1.16). Catalysed by succinate-semialdehyde dehydrogenase / glutarate-semialdehyde dehydrogenase: LZI70_19085.
* Succinate semialdehyde <=> Succinate. Succinate semialdehyde + NADP+ + H2O <=> Succinate + NADPH + H+ (R00714, EC 1.2.1.16, 1.2.1.79). Catalysed by succinate-semialdehyde dehydrogenase / glutarate-semialdehyde dehydrogenase: LZI70_19085.
* L-Glutamate <=> L-Glutamine. 2 L-Glutamate + NADP+ <=> L-Glutamine + 2-Oxoglutarate + NADPH + H+ (R00114, EC 1.4.1.13). Catalysed by glutamate synthase (NADPH) large chain: gltB, LZI70_04660; glutamate synthase (NADPH) small chain: LZI70_04655.
* L-Glutamate <=> 2-Oxoglutarate. L-Glutamate + NAD+ + H2O <=> 2-Oxoglutarate + Ammonia + NADH + H+ (R00243, EC 1.4.1.2). Catalysed by glutamate dehydrogenase: LZI70_00140.
* 2-Oxoglutarate <=> Succinyl-CoA. 2-Oxoglutarate + CoA + NAD+ <=> Succinyl-CoA + CO2 + NADH + H+ (R08549, EC 1.2.1.105). Catalysed by 2-oxoglutarate dehydrogenase E1 component: sucA (LZI70_11100); dihydrolipoyl dehydrogenase: lpdA; 2-oxoglutarate dehydrogenase E2 component (dihydrolipoamide succinyltransferase): odhB (LZI70_11105).
* 4-Aminobutanoate <=> Succinate semialdehyde. 4-Aminobutanoate + 2-Oxoglutarate <=> Succinate semialdehyde + L-Glutamate (R01648, EC 2.6.1.19). Catalysed by 4-aminobutyrate aminotransferase / (S)-3-amino-2-methylpropionate transaminase / 5-aminovalerate transaminase: gabT.
* L-Glutamate <=> L-Glutamyl-tRNA(Glu). tRNA(Glu) + L-Glutamate + ATP <=> L-Glutamyl-tRNA(Glu) + Diphosphate + AMP (R05578, EC 6.1.1.17). Catalysed by glutamyl-tRNA synthetase: gltX (LZI70_03175).
* L-Glutamyl-tRNA(Glu) <=> (S)-4-Amino-5-oxopentanoate. L-Glutamyl-tRNA(Glu) + NADPH + H+ <=> (S)-4-Amino-5-oxopentanoate + tRNA(Glu) + NADP+ (R04109, EC 1.2.1.70). Catalysed by glutamyl-tRNA reductase: hemA (LZI70_03260).
* (S)-4-Amino-5-oxopentanoate <=> 5-Aminolevulinate. 5-Aminolevulinate <=> (S)-4-Amino-5-oxopentanoate (R02272, EC 5.4.3.8). Catalysed by glutamate-1-semialdehyde 2,1-aminomutase: hemL (LZI70_09840).
* 5-Aminolevulinate <=> Porphobilinogen. 2 5-Aminolevulinate <=> Porphobilinogen + 2 H2O (R00036, EC 4.2.1.24). Catalysed by porphobilinogen synthase: hemB (LZI70_06515).
* Porphobilinogen <=> Hydroxymethylbilane. 4 Porphobilinogen + H2O <=> Hydroxymethylbilane + 4 Ammonia (R00084, EC 2.5.1.61). Catalysed by hydroxymethylbilane synthase: hemC (LZI70_07455).
* Hydroxymethylbilane <=> Uroporphyrinogen III. Hydroxymethylbilane <=> Uroporphyrinogen III + H2O (R03165, EC 4.2.1.75). Catalysed by uroporphyrinogen-III synthase: LZI70_07450.
* Uroporphyrinogen III <=> Precorrin 2. 2 S-Adenosyl-L-methionine + Uroporphyrinogen III <=> 2 S-Adenosyl-L-homocysteine + Precorrin 2 (R03194, EC 2.1.1.107). Catalysed by uroporphyrin-III C-methyltransferase: cobA (LZI70_16350); uroporphyrin-III C-methyltransferase: LZI70_07445.
* Isocitrate <=> Glyoxylate. Isocitrate <=> Succinate + Glyoxylate (R00479, EC 4.1.3.1). Catalysed by isocitrate/methylisocitrate lyase: LZI70_18355.
* 3-Phospho-D-glycerate <=> 3-Phosphonooxypyruvate. 3-Phospho-D-glycerate + NAD+ <=> 3-Phosphonooxypyruvate + NADH + H+ (R01513, EC 1.1.1.95). Catalysed by D-3-phosphoglycerate dehydrogenase / 2-oxoglutarate reductase: serA (LZI70_09235), LZI70_19510.
* Glycerone phosphate <=> Methylglyoxal. Glycerone phosphate <=> Methylglyoxal + Orthophosphate (R01016, EC 4.2.3.3). Catalysed by methylglyoxal synthase: LZI70_15610.
* D-Ribose 5-phosphate <=> 5-Phospho-alpha-D-ribose 1-diphosphate. ATP + D-Ribose 5-phosphate <=> AMP + 5-Phospho-alpha-D-ribose 1-diphosphate (R01049, EC 2.7.6.1). Catalysed by ribose-phosphate pyrophosphokinase: LZI70_03275.
* Glutaconyl-1-CoA <=> Crotonoyl-CoA. Glutaconyl-1-CoA <=> Crotonoyl-CoA + CO2 (R03028, EC 1.3.8.6, 7.2.4.5). Catalysed by carboxybiotin decarboxylase: LZI70_09520.
* L-Serine <=> O-Acetyl-L-serine. L-Serine + Acetyl-CoA <=> O-Acetyl-L-serine + CoA (R00586, EC 2.3.1.30). Catalysed by serine O-acetyltransferase: cysE (LZI70_06005), LZI70_06125.
* Hydrogen sulfide + O-Acetyl-L-serine <=> Acetate + L-Cysteine. O-Acetyl-L-serine + Hydrogen sulfide <=> L-Cysteine + Acetate (R00897, EC 2.5.1.47). Catalysed by cysteine synthase: LZI70_02380.
* L-Serine <=> 5,10-Methylenetetrahydromethanopterin. L-Serine + 5,6,7,8-Tetrahydromethanopterin <=> 5,10-Methylenetetrahydromethanopterin + Glycine + H2O (R09099, EC 2.1.2.1). Catalysed by glycine hydroxymethyltransferase: LZI70_10470, LZI70_17040.
* 2-Phospho-D-glycerate <=> 3-Phospho-D-glycerate (R01518, EC 5.4.2.12). Catalysed by 2,3-bisphosphoglycerate-independent phosphoglycerate mutase: gpmM (LZI70_05875).
* alpha-D-Glucose 6-phosphate <=> beta-D-Fructose 6-phosphate (R02740, EC 5.3.1.9). Catalysed by glucose-6-phosphate isomerase: pgi.
* Homogentisate <=> 4-Maleylacetoacetate. Homogentisate + Oxygen <=> 4-Maleylacetoacetate (R02519, EC 1.13.11.5). Catalysed by homogentisate 1,2-dioxygenase: LZI70_13815, LZI70_19300.
* 4-Maleylacetoacetate <=> 4-Fumarylacetoacetate (R03181, EC 5.2.1.2). Catalysed by maleylacetoacetate isomerase: maiA (LZI70_13825).
* 4-Hydroxybenzoate <=> Phenol. 4-Hydroxybenzoate <=> Phenol + CO2 (R01238, EC 4.1.1.61). Catalysed by flavin prenyltransferase: LZI70_08735.
* Formate <=> CO2. Formate + NAD+ <=> H+ + CO2 + NADH (R00519, EC 1.17.1.9). Catalysed by formate dehydrogenase major subunit: LZI70_00350, fdhF (LZI70_01835); formate dehydrogenase iron-sulfur subunit: fdh3B (LZI70_00345); formate dehydrogenase subunit gamma: LZI70_00340.
* S-(Hydroxymethyl)glutathione <=> S-Formylglutathione. S-(Hydroxymethyl)glutathione + NAD+ <=> S-Formylglutathione + NADH + H+ (R06983, EC 1.1.1.284). Catalysed by S-(hydroxymethyl)glutathione dehydrogenase / alcohol dehydrogenase: LZI70_14470.
* S-Formylglutathione <=> Formate. S-Formylglutathione + H2O <=> Formate + Glutathione (R00527, EC 3.1.2.12). Catalysed by S-formylglutathione hydrolase: fghA (LZI70_14465).
* D-Gluconic acid <=> 6-Phospho-D-gluconate. ATP + D-Gluconic acid <=> ADP + 6-Phospho-D-gluconate (R01737, EC 2.7.1.12). Catalysed by gluconokinase: LZI70_15310.
* 2-Dehydro-3-deoxy-D-gluconate <=> (4S)-4,6-Dihydroxy-2,5-dioxohexanoate. 2-Dehydro-3-deoxy-D-gluconate + NAD+ <=> (4S)-4,6-Dihydroxy-2,5-dioxohexanoate + NADH + H+ (R01542, EC 1.1.1.127). Catalysed by 2-dehydro-3-deoxy-D-gluconate 5-dehydrogenase: kduD (LZI70_20425).
* L-Aspartate 4-semialdehyde <=> (2S,4S)-4-Hydroxy-2,3,4,5-tetrahydrodipicolinate. L-Aspartate 4-semialdehyde + Pyruvate <=> (2S,4S)-4-Hydroxy-2,3,4,5-tetrahydrodipicolinate + H2O (R10147, EC 4.3.3.7). Catalysed by 4-hydroxy-tetrahydrodipicolinate synthase: dapA (LZI70_10790).
* 3-Hydroxypimeloyl-CoA <=> 3-Oxopimeloyl-CoA. 3-Hydroxypimeloyl-CoA + NAD+ <=> 3-Oxopimeloyl-CoA + NADH + H+ (R05305, EC 1.1.1.35). Catalysed by 3-hydroxyacyl-CoA dehydrogenase / enoyl-CoA hydratase / 3-hydroxybutyryl-CoA epimerase: fadJ; 3-hydroxyacyl-CoA dehydrogenase / enoyl-CoA hydratase / 3-hydroxybutyryl-CoA epimerase / enoyl-CoA isomerase: fadB.
* 3-Oxopimeloyl-CoA <=> Glutaryl-CoA. 3-Oxopimeloyl-CoA + CoA <=> Glutaryl-CoA + Acetyl-CoA (R05586, EC 2.3.1.16). Catalysed by acetyl-CoA acyltransferase: fadI, fadA.
* Xanthine <=> Urate. Xanthine + NAD+ + H2O <=> Urate + NADH + H+ (R02103, EC 1.17.1.4). Catalysed by xanthine dehydrogenase small subunit: xdhA (LZI70_14395); xanthine dehydrogenase large subunit: xdhB (LZI70_14390).
* 5-Hydroxyisourate <=> 5-Hydroxy-2-oxo-4-ureido-2,5-dihydro-1H-imidazole-5-carboxylate. 5-Hydroxyisourate + H2O <=> 5-Hydroxy-2-oxo-4-ureido-2,5-dihydro-1H-imidazole-5-carboxylate (R06601, EC 3.5.2.17). Catalysed by 5-hydroxyisourate hydrolase: uraH (LZI70_14345).
* (S)-Allantoin <=> Allantoate. (S)-Allantoin + H2O <=> Allantoate (R02425, EC 3.5.2.5). Catalysed by allantoinase: puuE (LZI70_14350).
* Allantoate <=> (S)-Ureidoglycolate + Urea. Allantoate + H2O <=> (S)-Ureidoglycolate + Urea (R02422, EC 3.5.3.4). Catalysed by allantoicase: alc (LZI70_14360).
* Urea <=> HCO3- + Ammonia. Urea + 2 H2O <=> HCO3- + 2 Ammonia (R13420, EC 3.5.1.5). Catalysed by urease subunit alpha: ureC (LZI70_04025); urease subunit beta: LZI70_04030; urease subunit gamma: ureA (LZI70_04035).
* Ammonia <=> L-Glutamine. ATP + L-Glutamate + Ammonia <=> ADP + Orthophosphate + L-Glutamine (R00253, EC 6.3.1.2). Catalysed by glutamine synthetase: glnA (LZI70_06445).
* 3'-Phosphoadenylyl sulfate <=> Adenylyl sulfate. 3'-Phosphoadenylyl sulfate + H2O <=> Adenylyl sulfate + Orthophosphate (R00508, EC 3.1.3.7). Catalysed by 3'(2'), 5'-bisphosphate nucleotidase: cysQ (LZI70_06325).
* O-Succinyl-L-homoserine + Hydrogen sulfide <=> L-Homocysteine + Succinate (R01288, EC 2.5.1.48). Catalysed by cystathionine gamma-synthase: LZI70_08170.
* Thiosulfate <=> Sulfite. Thiosulfate + Cyanide ion <=> Sulfite + Thiocyanate (R01931, EC 2.8.1.1). Catalysed by thiosulfate/3-mercaptopyruvate sulfurtransferase: LZI70_17595; thiosulfate sulfurtransferase: glpE (LZI70_07625); thiosulfate sulfurtransferase: LZI70_01310.
* D-Glucose 1-phosphate <=> UDP-glucose. UTP + D-Glucose 1-phosphate <=> Diphosphate + UDP-glucose (R00289, EC 2.7.7.9). Catalysed by UTP--glucose-1-phosphate uridylyltransferase: galU (LZI70_05410), galU (LZI70_05880); UTP---glucose-1-phosphate uridylyltransferase: LZI70_16215.
* UDP-glucose <=> UDP-glucuronate. UDP-glucose + H2O + 2 NAD+ <=> UDP-glucuronate + 2 NADH + 2 H+ (R00286, EC 1.1.1.22). Catalysed by UDPglucose 6-dehydrogenase: LZI70_05895.
* O-Phospho-L-serine <=> L-Serine. O-Phospho-L-serine + H2O <=> L-Serine + Orthophosphate (R00582, EC 3.1.3.3). Catalysed by phosphoserine phosphatase: serB (LZI70_10070).
* (R)-Lactate <=> Pyruvate. (R)-Lactate + NAD+ <=> Pyruvate + NADH + H+ (R00704, EC 1.1.1.28). Catalysed by D-lactate dehydrogenase (quinone): dld (LZI70_17070); D-lactate dehydrogenase: LZI70_18720.
* Ethanol <=> Acetaldehyde. Ethanol + NAD+ <=> Acetaldehyde + NADH + H+ (R00754, EC 1.1.1.1). Catalysed by S-(hydroxymethyl)glutathione dehydrogenase / alcohol dehydrogenase: LZI70_14470; acetaldehyde dehydrogenase / alcohol dehydrogenase: adhE; alcohol dehydrogenase, propanol-preferring: adhP (LZI70_02335); alcohol dehydrogenase: yiaY (LZI70_15480).
* D-Fructose 1-phosphate <=> Glycerone phosphate. D-Fructose 1-phosphate <=> Glycerone phosphate + D-Glyceraldehyde (R02568, EC 4.1.2.13). Catalysed by fructose-bisphosphate aldolase, class II: fbaA.
* D-Glucose 1-phosphate <=> alpha-D-Glucose 6-phosphate (R00959, EC 5.4.2.2). Catalysed by phosphoglucomutase: pgm (LZI70_11060).
* Butanal <=> Butanoyl-CoA. Butanal + CoA + NAD+ <=> Butanoyl-CoA + NADH + H+ (R01172, EC 1.2.1.10). Catalysed by acetaldehyde dehydrogenase / alcohol dehydrogenase: adhE.
* Butanoyl-CoA <=> Crotonoyl-CoA. Butanoyl-CoA + NAD+ <=> Crotonoyl-CoA + NADH + H+ (R01171, EC 1.3.1.44). Catalysed by enoyl-[acyl-carrier protein] reductase / trans-2-enoyl-CoA reductase (NAD+): LZI70_12985, LZI70_16720, LZI70_17895.
* Benzoyl phosphate <=> Benzoate. Benzoyl phosphate + H2O <=> Benzoate + Orthophosphate (R01421, EC 3.6.1.7). Catalysed by acylphosphatase: yccX (LZI70_00025).
* D-Glucuronate <=> D-Fructuronate (R01482, EC 5.3.1.12). Catalysed by glucuronate isomerase: uxaC.
* Pyridoxamine <=> Pyridoxal. Pyridoxamine + H2O + Oxygen <=> Pyridoxal + Ammonia + Hydrogen peroxide (R01710, EC 1.4.3.5). Catalysed by pyridoxamine 5'-phosphate oxidase: pdxH (LZI70_19200).
* Pyridoxine <=> Pyridoxal. Pyridoxine + Oxygen <=> Pyridoxal + Hydrogen peroxide (R01711, EC 1.4.3.5). Catalysed by pyridoxamine 5'-phosphate oxidase: pdxH.
* L-Homoserine <=> O-Phospho-L-homoserine. ATP + L-Homoserine <=> ADP + O-Phospho-L-homoserine (R01771, EC 2.7.1.39). Catalysed by homoserine kinase: thrB (LZI70_04605).
* O-Phospho-L-homoserine <=> L-Threonine. O-Phospho-L-homoserine + H2O <=> L-Threonine + Orthophosphate (R01466, EC 4.2.3.1). Catalysed by threonine synthase: thrC (LZI70_04600).
* L-Threonine <=> Glycine. L-Threonine <=> Glycine + Acetaldehyde (R00751, EC 4.1.2.48). Catalysed by threonine aldolase: ltaE (LZI70_17145).
* L-Homoserine <=> L-Aspartate 4-semialdehyde. L-Homoserine + NAD+ <=> L-Aspartate 4-semialdehyde + NADH + H+ (R01773, EC 1.1.1.3). Catalysed by bifunctional aspartokinase / homoserine dehydrogenase 1: thrA; bifunctional aspartokinase / homoserine dehydrogenase 2: LZI70_08175.
* L-Homoserine <=> L-Aspartate 4-semialdehyde. L-Homoserine + NADP+ <=> L-Aspartate 4-semialdehyde + NADPH + H+ (R01775, EC 1.1.1.3). Catalysed by bifunctional aspartokinase / homoserine dehydrogenase 1: thrA; bifunctional aspartokinase / homoserine dehydrogenase 2: LZI70_08175.
* L-Homoserine <=> O-Succinyl-L-homoserine. Succinyl-CoA + L-Homoserine <=> CoA + O-Succinyl-L-homoserine (R01777, EC 2.3.1.46). Catalysed by homoserine O-succinyltransferase/O-acetyltransferase: metA (LZI70_13560).
* Trimethylamine N-oxide <=> Trimethylamine. Trimethylamine + 2 Ferricytochrome c + H2O <=> Trimethylamine N-oxide + 2 Ferrocytochrome c + 2 H+ (R02560, EC 1.7.2.3). Catalysed by trimethylamine-N-oxide reductase (cytochrome c): torA (LZI70_12595).
* N-Succinyl-LL-2,6-diaminoheptanedioate <=> LL-2,6-Diaminoheptanedioate. N-Succinyl-LL-2,6-diaminoheptanedioate + H2O <=> Succinate + LL-2,6-Diaminoheptanedioate (R02734, EC 3.5.1.18). Catalysed by succinyl-diaminopimelate desuccinylase: dapE (LZI70_10810).
* LL-2,6-Diaminoheptanedioate <=> meso-2,6-Diaminoheptanedioate (R02735, EC 5.1.1.7). Catalysed by diaminopimelate epimerase: dapF (LZI70_07480).
* meso-2,6-Diaminoheptanedioate <=> L-Lysine. meso-2,6-Diaminoheptanedioate <=> L-Lysine + CO2 (R00451, EC 4.1.1.20). Catalysed by diaminopimelate decarboxylase: lysA (LZI70_07475).
* D-Fructose <=> D-Fructose 1-phosphate. Protein N(pi)-phospho-L-histidine + D-Fructose <=> Protein histidine + D-Fructose 1-phosphate (R03232, EC 2.7.1.202). Catalysed by fructose PTS system EIIBC or EIIC component: fruA (LZI70_15675).
* 7-Methyl-3-oxo-6-octenoyl-CoA <=> 5-Methylhex-4-enoyl-CoA + Acetyl-CoA. 7-Methyl-3-oxo-6-octenoyl-CoA + CoA <=> 5-Methylhex-4-enoyl-CoA + Acetyl-CoA (R08091, EC 2.3.1.16). Catalysed by acetyl-CoA acyltransferase: fadI, fadA.
* (2E)-5-Methylhexa-2,4-dienoyl-CoA <=> 3-Hydroxy-5-methylhex-4-enoyl-CoA. (2E)-5-Methylhexa-2,4-dienoyl-CoA + H2O <=> 3-Hydroxy-5-methylhex-4-enoyl-CoA (R08093, EC 4.2.1.17). Catalysed by 3-hydroxyacyl-CoA dehydrogenase / enoyl-CoA hydratase / 3-hydroxybutyryl-CoA epimerase: fadJ; 3-hydroxyacyl-CoA dehydrogenase / enoyl-CoA hydratase / 3-hydroxybutyryl-CoA epimerase / enoyl-CoA isomerase: fadB.
* 3-Hydroxy-5-methylhex-4-enoyl-CoA <=> 5-Methyl-3-oxo-4-hexenoyl-CoA. 3-Hydroxy-5-methylhex-4-enoyl-CoA + NAD+ <=> 5-Methyl-3-oxo-4-hexenoyl-CoA + NADH + H+ (R08094, EC 1.1.1.35). Catalysed by 3-hydroxyacyl-CoA dehydrogenase / enoyl-CoA hydratase / 3-hydroxybutyryl-CoA epimerase: fadJ; 3-hydroxyacyl-CoA dehydrogenase / enoyl-CoA hydratase / 3-hydroxybutyryl-CoA epimerase / enoyl-CoA isomerase: fadB.
* 5-Methyl-3-oxo-4-hexenoyl-CoA <=> 3-Methylcrotonyl-CoA. 5-Methyl-3-oxo-4-hexenoyl-CoA + CoA <=> 3-Methylcrotonyl-CoA + Acetyl-CoA (R08095, EC 2.3.1.16). Catalysed by acetyl-CoA acyltransferase: fadI, fadA.
* 2-Aminoethylphosphonate <=> Phosphonoacetaldehyde. 2-Aminoethylphosphonate + Pyruvate <=> Phosphonoacetaldehyde + L-Alanine (R04152, EC 2.6.1.37). Catalysed by 2-aminoethylphosphonate-pyruvate transaminase: phnW (LZI70_15255).
* O-Phospho-L-serine <=> 3-Phosphonooxypyruvate. O-Phospho-L-serine + 2-Oxoglutarate <=> 3-Phosphonooxypyruvate + L-Glutamate (R04173, EC 2.6.1.52). Catalysed by phosphoserine aminotransferase: serC (LZI70_13055).
* 2,3,4,5-Tetrahydrodipicolinate <=> (2S,4S)-4-Hydroxy-2,3,4,5-tetrahydrodipicolinate. 2,3,4,5-Tetrahydrodipicolinate + NAD+ + H2O <=> (2S,4S)-4-Hydroxy-2,3,4,5-tetrahydrodipicolinate + NADH + H+ (R04198, EC 1.17.1.8). Catalysed by 4-hydroxy-tetrahydrodipicolinate reductase: dapB (LZI70_04725).
* 2,3,4,5-Tetrahydrodipicolinate <=> (2S,4S)-4-Hydroxy-2,3,4,5-tetrahydrodipicolinate. 2,3,4,5-Tetrahydrodipicolinate + NADP+ + H2O <=> (2S,4S)-4-Hydroxy-2,3,4,5-tetrahydrodipicolinate + NADPH + H+ (R04199, EC 1.17.1.8). Catalysed by 4-hydroxy-tetrahydrodipicolinate reductase: dapB.
* Protoanemonin <=> cis-Acetylacrylate. Protoanemonin + H2O <=> cis-Acetylacrylate (R05510, EC 3.1.1.45). Catalysed by carboxymethylenebutenolidase: LZI70_13345.
* 2,3,4,5-Tetrahydrodipicolinate <=> N-Succinyl-2-L-amino-6-oxoheptanedioate. Succinyl-CoA + 2,3,4,5-Tetrahydrodipicolinate + H2O <=> CoA + N-Succinyl-2-L-amino-6-oxoheptanedioate (R04365, EC 2.3.1.117). Catalysed by 2,3,4,5-tetrahydropyridine-2,6-dicarboxylate N-succinyltransferase: dapD (LZI70_03670).
* N-Succinyl-LL-2,6-diaminoheptanedioate <=> N-Succinyl-2-L-amino-6-oxoheptanedioate. N-Succinyl-LL-2,6-diaminoheptanedioate + 2-Oxoglutarate <=> N-Succinyl-2-L-amino-6-oxoheptanedioate + L-Glutamate (R04475, EC 2.6.1.17). Catalysed by acetylornithine/N-succinyldiaminopimelate aminotransferase: LZI70_08315.
* cis-4-Carboxymethylenebut-2-en-4-olide <=> 2-Maleylacetate. cis-4-Carboxymethylenebut-2-en-4-olide + H2O <=> 2-Maleylacetate (R03893, EC 3.1.1.45). Catalysed by carboxymethylenebutenolidase: LZI70_13345.
* trans-3-Chloro-2-propene-1-ol <=> trans-3-Chloroallyl aldehyde. trans-3-Chloro-2-propene-1-ol + NAD+ <=> trans-3-Chloroallyl aldehyde + NADH + H+ (R05233, EC 1.1.1.1). Catalysed by S-(hydroxymethyl)glutathione dehydrogenase / alcohol dehydrogenase: LZI70_14470; acetaldehyde dehydrogenase / alcohol dehydrogenase: adhE; alcohol dehydrogenase, propanol-preferring: adhP; alcohol dehydrogenase: yiaY.
* cis-3-Chloro-2-propene-1-ol <=> cis-3-Chloroallyl aldehyde. cis-3-Chloro-2-propene-1-ol + NAD+ <=> cis-3-Chloroallyl aldehyde + NADH + H+ (R05234, EC 1.1.1.1). Catalysed by S-(hydroxymethyl)glutathione dehydrogenase / alcohol dehydrogenase: LZI70_14470; acetaldehyde dehydrogenase / alcohol dehydrogenase: adhE; alcohol dehydrogenase, propanol-preferring: adhP; alcohol dehydrogenase: yiaY.
* Benzoylacetyl-CoA <=> Benzoyl-CoA. Benzoylacetyl-CoA + CoA <=> Benzoyl-CoA + Acetyl-CoA (R05506, EC 2.3.1.16). Catalysed by acetyl-CoA acyltransferase: fadI, fadA.
* cis-2-Chloro-4-carboxymethylenebut-2-en-1,4-olide <=> 2-Chloromaleylacetate. cis-2-Chloro-4-carboxymethylenebut-2-en-1,4-olide + H2O <=> 2-Chloromaleylacetate (R05511, EC 3.1.1.45). Catalysed by carboxymethylenebutenolidase: LZI70_13345.
* trans-4-Carboxymethylenebut-2-en-4-olide <=> 2-Maleylacetate. trans-4-Carboxymethylenebut-2-en-4-olide + H2O <=> 2-Maleylacetate (R06838, EC 3.1.1.45). Catalysed by carboxymethylenebutenolidase: LZI70_13345.
* 2,5-Dichloro-carboxymethylenebut-2-en-4-olide <=> 2,5-Dichloro-4-oxohex-2-enedioate. 2,5-Dichloro-carboxymethylenebut-2-en-4-olide + H2O <=> 2,5-Dichloro-4-oxohex-2-enedioate (R06835, EC 3.1.1.45). Catalysed by carboxymethylenebutenolidase: LZI70_13345.
* 1-Hydroxymethylnaphthalene <=> 1-Naphthaldehyde. 1-Hydroxymethylnaphthalene + NAD+ <=> 1-Naphthaldehyde + NADH + H+ (R06917, EC 1.1.1.1). Catalysed by S-(hydroxymethyl)glutathione dehydrogenase / alcohol dehydrogenase: LZI70_14470; acetaldehyde dehydrogenase / alcohol dehydrogenase: adhE; alcohol dehydrogenase, propanol-preferring: adhP; alcohol dehydrogenase: yiaY.
* (2-Naphthyl)methanol <=> 2-Naphthaldehyde. (2-Naphthyl)methanol + NAD+ <=> 2-Naphthaldehyde + NADH + H+ (R06927, EC 1.1.1.1). Catalysed by S-(hydroxymethyl)glutathione dehydrogenase / alcohol dehydrogenase: LZI70_14470; acetaldehyde dehydrogenase / alcohol dehydrogenase: adhE; alcohol dehydrogenase, propanol-preferring: adhP; alcohol dehydrogenase: yiaY.
* Trinitrotoluene <=> 4-Hydroxylamino-2,6-dinitrotoluene. Trinitrotoluene + 2 NADPH + 2 H+ <=> 4-Hydroxylamino-2,6-dinitrotoluene + 2 NADP+ + H2O (R08014, EC 1.-.-.-). Catalysed by N-ethylmaleimide reductase: LZI70_02170, LZI70_13945.
* Trinitrotoluene <=> 4-Hydroxylamino-2,6-dinitrotoluene. Trinitrotoluene + 2 NADH + 2 H+ <=> 4-Hydroxylamino-2,6-dinitrotoluene + 2 NAD+ + H2O (R08017, EC 1.-.-.-). Catalysed by N-ethylmaleimide reductase: LZI70_02170, LZI70_13945.
* Trinitrotoluene <=> 2-Hydroxylamino-4,6-dinitrotoluene. Trinitrotoluene + 2 NADH + 2 H+ <=> 2-Hydroxylamino-4,6-dinitrotoluene + 2 NAD+ + H2O (R08042, EC 1.-.-.-). Catalysed by N-ethylmaleimide reductase: LZI70_02170, LZI70_13945.
* 5-Fluoromuconolactone <=> 2-Maleylacetate. 5-Fluoromuconolactone + H2O <=> 2-Maleylacetate + Hydrofluoric acid (R08120, EC 3.1.1.45). Catalysed by carboxymethylenebutenolidase: LZI70_13345.
* 4-Fluoromuconolactone <=> 2-Maleylacetate. 4-Fluoromuconolactone + H2O <=> 2-Maleylacetate + Hydrofluoric acid (R08121, EC 3.1.1.45). Catalysed by carboxymethylenebutenolidase: LZI70_13345.
* 2,3,5-Trichlorodienelactone <=> 2,3,5-Trichloromaleylacetate. 2,3,5-Trichlorodienelactone + H2O <=> 2,3,5-Trichloromaleylacetate (R09136, EC 3.1.1.45). Catalysed by carboxymethylenebutenolidase: LZI70_13345.
* 3-Chloro-2-methyldienelactone <=> 3-Chloro-2-methylmaleylacetate. 3-Chloro-2-methyldienelactone + H2O <=> 3-Chloro-2-methylmaleylacetate (R09220, EC 3.1.1.45). Catalysed by carboxymethylenebutenolidase: LZI70_13345.
* 2-Chloro-5-methyl-cis-dienelactone <=> 2-Chloro-5-methylmaleylacetate. 2-Chloro-5-methyl-cis-dienelactone + H2O <=> 2-Chloro-5-methylmaleylacetate (R09222, EC 3.1.1.45). Catalysed by carboxymethylenebutenolidase: LZI70_13345.
* 3,24-Dioxocholest-4-en-26-oyl-CoA <=> 3-Oxochol-4-en-24-oyl-CoA. 3,24-Dioxocholest-4-en-26-oyl-CoA + CoA <=> 3-Oxochol-4-en-24-oyl-CoA + Propanoyl-CoA (R13467, EC 2.3.1.16). Catalysed by acetyl-CoA acyltransferase: fadI, fadA.
* 3,22-Dioxochol-4-en-24-oyl-CoA <=> 3-Oxopregnene-20-carboxyl-CoA. 3,22-Dioxochol-4-en-24-oyl-CoA + CoA <=> 3-Oxopregnene-20-carboxyl-CoA + Acetyl-CoA (R13471, EC 2.3.1.16). Catalysed by acetyl-CoA acyltransferase: fadI, fadA.
* 3-[(3aS,4S,5R,7aS)-5-Hydroxy-7a-methyl-1-oxooctahydro-1H-inden-4-yl]-3-oxopropanoyl-CoA <=> (3aS,4S,5R,7aS)-5-Hydroxy-7a-methyl-1-oxooctahydro-1H-indene-4-carboxyl-CoA + Acetyl-CoA. 3-[(3aS,4S,5R,7aS)-5-Hydroxy-7a-methyl-1-oxooctahydro-1H-inden-4-yl]-3-oxopropanoyl-CoA + CoA <=> (3aS,4S,5R,7aS)-5-Hydroxy-7a-methyl-1-oxooctahydro-1H-indene-4-carboxyl-CoA + Acetyl-CoA (R13479, EC 2.3.1.16). Catalysed by acetyl-CoA acyltransferase: fadI, fadA.
* 9-Carboxy-6-methyl-3,7-dioxononanoyl-CoA <=> 7-Carboxy-4-methyl-5-oxoheptanoyl-CoA. 9-Carboxy-6-methyl-3,7-dioxononanoyl-CoA + CoA <=> 7-Carboxy-4-methyl-5-oxoheptanoyl-CoA + Acetyl-CoA (R13483, EC 2.3.1.16). Catalysed by acetyl-CoA acyltransferase: fadI, fadA.

## Other genes on the map
* torC (LZI70_12590): pentaheme c-type cytochrome TorC [K03532]
* torD (LZI70_01870): molecular chaperone TorD [K03533]
* fdx (LZI70_04130): ISC system 2Fe-2S type ferredoxin [K04755]
* LZI70_17705: cupin domain-containing protein [K26933; EC 4.2.99.25]
* LZI70_20435: cupin domain-containing protein [K26933; EC 4.2.99.25]

This pathway is Microbial metabolism in diverse environments - Vibrio pelagius.
KEGG pathway vpg01120

## Modules complete in this genome
* Ectoine biosynthesis, aspartate => ectoine (M00033)
* Pentose phosphate pathway (Pentose phosphate cycle) (M00004)
* Pentose phosphate pathway, oxidative phase, glucose-6P => ribulose-5P (M00006)
* Pentose phosphate pathway, non-oxidative phase, fructose-6P => ribose-5P (M00007)
* Assimilatory sulfate reduction, sulfate => H2S (M00176)
* Dissimilatory nitrate reduction, nitrate => ammonia (M00530)
* Phosphate acetyltransferase-acetate kinase pathway, acetyl-CoA => acetate (M00579)
* CAM (Crassulacean acid metabolism), dark (M00168)
* Methylcitrate cycle (M00982)

## Related pathways
* Glycolysis / Gluconeogenesis; Citrate cycle (TCA cycle); Pentose phosphate pathway; Fructose and mannose metabolism; Ascorbate and aldarate metabolism; Purine metabolism; Glycine, serine and threonine metabolism; Lysine biosynthesis; Lysine degradation; Tyrosine metabolism; Phenylalanine metabolism; Chlorocyclohexane and chlorobenzene degradation; Benzoate degradation; Fluorobenzoate degradation; Phosphonate and phosphinate metabolism; Inositol phosphate metabolism; Pyruvate metabolism; Toluene degradation; Chloroalkane and chloroalkene degradation; Naphthalene degradation; Aminobenzoate degradation; Glyoxylate and dicarboxylate metabolism; Nitrotoluene degradation; Styrene degradation; Methane metabolism; Carbon fixation by Calvin cycle; Other carbon fixation pathways; Vitamin B6 metabolism; Nicotinate and nicotinamide metabolism; Pinene, camphor and geraniol degradation; Nitrogen metabolism; Sulfur metabolism; Caprolactam degradation
